One subsystem of Model Exported from COBRA Toolbox (davissineath/oncovirus-hpv), a genome-scale metabolic model of an organism or community that the file does not name: 5 reactions and 5 genes.
The model file names no subsystems; reactions are grouped by the subsystem or pathway that their identifiers have in BiGG, VMH, KEGG or MetaCyc, so a group may be only a fragment of its pathway.

reaction | equation | compartment | EC | gene rule | PMID
Carboxylesterase (cocaine) (er) | cocaine(1+) + water => benzoate + ecgoninium methyl ester(1+) + proton | endoplasmic reticulum | 3.1.1.84 | HGNC:1864 | -
ecgonine methyl esterase (ER) | ecgoninium methyl ester(1+) + water => ecgonine + proton + methanol | endoplasmic reticulum | 3.1.1.- | HGNC:17 | -
Ecgonine isomerase (ER) | ecgonine <=> pseudoecgonine | endoplasmic reticulum | 5.1.-.- | - | -
Pseudoecgonine CoA transferase (ER) | ATP(4-) + coenzyme A(4-) + proton + pseudoecgonine => AMP(2-) + Pseudoecgonyl-CoA + diphosphate(3-) | endoplasmic reticulum | - | - | -
N-Methylputrescine:oxygen oxidoreductase (deaminating) | N-methylputrescinium(2+) + dioxygen => 1-methylpyrrolinium + hydrogen peroxide + ammonium | cytoplasm | 1.4.3.21, 1.4.3.6 | HGNC:549 or HGNC:550 or HGNC:80 | -

Subsystem: Alkaloid biosynthesis II